Cardiolipin Biosynthesis CL(i-13:0/i-16:0/i-12:0/i-13:0) (SMP0058302, PW059227)

Organism: Homo sapiens
Category: Disease

Description:
Cardiolipin (CL) is an important component of the inner mitochondrial membrane where it constitutes about 20% of the total lipid composition. It is essential for the optimal function of numerous enzymes that are involved in mitochondrial energy metabolism. (Wikipedia) Cardiolipin biosynthesis occurs mainly in the mitochondria, but there also exists an alternative synthesis route for CDP-diacylglycerol that takes place in the endoplasmic reticulum. This second route may supplement this pathway. All membrane-localized enzymes are coloured dark green in the image. First, dihydroxyacetone phosphate (or glycerone phosphate) from glycolysis is used by the cytosolic enzyme glycerol-3-phosphate dehydrogenase [NAD(+)] to synthesize sn-glycerol 3-phosphate. Second, the mitochondrial outer membrane enzyme glycerol-3-phosphate acyltransferase esterifies an acyl-group to the sn-1 position of sn-glycerol 3-phosphate to form 1-acyl-sn-glycerol 3-phosphate (lysophosphatidic acid or LPA). Third, the enzyme 1-acyl-sn-glycerol-3-phosphate acyltransferase converts LPA into phosphatidic acid (PA or 1,2-diacyl-sn-glycerol 3-phosphate) by esterifying an acyl-group to the sn-2 position of the glycerol backbone. PA is then transferred to the inner mitochondrial membrane to continue cardiolipin synthesis. Fourth, magnesium-dependent phosphatidate cytidylyltransferase catalyzes the conversion of PA into CDP-diacylglycerol. Fifth, CDP-diacylglycerol--glycerol-3-phosphate 3-phosphatidyltransferase synthesizes phosphatidylglycerophosphate (PGP). Sixth, phosphatidylglycerophosphatase and protein-tyrosine phosphatase dephosphorylates PGP to form phosphatidylglycerol (PG). Last, cardiolipin synthase catalyzes the synthesis of cardiolipin by transferring a phosphatidyl group from a second CDP-diacylglycerol to PG. It requires a divalent metal cation cofactor. Newly synthesized cardiolipins undergo remodeling, a process carried out by the enzyme tafazzin. A mutated tafazzin gene disrupts this post-synthetic remodeling and causes Barth syndrome (BTHS), an X-linked human disease (PMID: 16973164). BTHS patients seem to lack acyl specificity and consequently, many potential cardiolipin species can exist (PMID: 16226238).

Steps:
1. NADH + Dihydroxyacetone phosphate + Hydrogen Ion => NAD + Glycerol 3-phosphate; catalyst: Glycerol-3-phosphate dehydrogenase [NAD(+)], cytoplasmic (GPD1)
2. Isotridecanoyl-CoA + Glycerol 3-phosphate => Coenzyme A + LPA(i-13:0/0:0); catalyst: Glycerol-3-phosphate acyltransferase 1, mitochondrial (GPAM)
3. LPA(i-13:0/0:0) + Isohexadecanoyl-CoA => Coenzyme A + PA(i-13:0/i-16:0); catalyst: 1-acyl-sn-glycerol-3-phosphate acyltransferase epsilon (AGPAT5)
4. PA(i-13:0/i-16:0) + Cytidine triphosphate => CDP-DG(i-13:0/i-16:0) + Pyrophosphate; catalyst: Phosphatidate cytidylyltransferase 2 (CDS2); EC 2.7.7.41
5. CDP-DG(i-13:0/i-16:0) + Glycerol 3-phosphate => Cytidine monophosphate + PGP(i-13:0/i-16:0); catalyst: CDP-diacylglycerol--glycerol-3-phosphate 3-phosphatidyltransferase, mitochondrial (PGS1); EC 2.7.8.5
6. Water + PGP(i-13:0/i-16:0) => PG(i-13:0/i-16:0) + Phosphate; catalyst: Phosphatidylglycerophosphatase and protein-tyrosine phosphatase 1 (PTPMT1)
7. PG(i-13:0/i-16:0) + CDP-DG(i-12:0/i-13:0) => Cytidine monophosphate + CL(i-13:0/i-16:0/i-12:0/i-13:0); catalyst: Cardiolipin synthase (CRLS1)

Linked pathways:
Glycolysis via Dihydroxyacetone phosphate

Proteins:
Phosphatidate cytidylyltransferase 2 (CDS2, O95674); Cardiolipin synthase (CRLS1, Q9UJA2); CDP-diacylglycerol--glycerol-3-phosphate 3-phosphatidyltransferase, mitochondrial (PGS1, Q32NB8); Glycerol-3-phosphate acyltransferase 1, mitochondrial (GPAM, Q9HCL2); Glycerol-3-phosphate dehydrogenase [NAD(+)], cytoplasmic (GPD1, P21695); Phosphatidylglycerophosphatase and protein-tyrosine phosphatase 1 (PTPMT1, Q8WUK0); 1-acyl-sn-glycerol-3-phosphate acyltransferase epsilon (AGPAT5, Q9NUQ2)

Metabolites:
CDP-DG(i-12:0/i-13:0); CDP-DG(i-13:0/i-16:0); CL(i-13:0/i-16:0/i-12:0/i-13:0); Coenzyme A; Cytidine monophosphate; Cytidine triphosphate; Dihydroxyacetone phosphate; Glycerol 3-phosphate; Hydrogen Ion; Isohexadecanoyl-CoA; Isotridecanoyl-CoA; LPA(i-13:0/0:0); NAD; NADH; PA(i-13:0/i-16:0); PG(i-13:0/i-16:0); PGP(i-13:0/i-16:0); Phosphate; Pyrophosphate; Water

References:
PMID 16678169, PMID 21173190, PMID 22409430, PMID 18238778, PMID 16460752, PMID 24549054, PMID 7772607, PMID 14702039, PMID 17974005